Path2Models BMID000000141449: Reactions with no subsystem (part 3 of 4)
Organism: Thioalkalivibrio sp. (strain HL-EbGR7)
639 reactions and 442 genes.

reaction | equation | compartment | EC | gene rule | PMID
MNXR22349_i | NADH(2-) + H2O <=> (6R)-6beta-hydroxy-1,4,5,6-tetrahydronicotinamide adenine dinucleotide | intracellular | - | - | -
MNXR22348_i | NADH(2-) + H2O <=> (6S)-6beta-hydroxy-1,4,5,6-tetrahydronicotinamide adenine dinucleotide | intracellular | - | - | -
(S)-3-methyl-2-oxopentanoate:NAD+ 2-oxidoreductase (CoA-methylbutanoylating) | CoA + (S)-3-methyl-2-oxovalerate + NAD(+) <=> NADH(2-) + CO(2) + 2-methylbutanoyl-CoA | intracellular | 1.2.1.-, 1.2.1.25 | MetaCyc_GH5B_78_MONOMER | -
MNXR37192_i | 2-methylbutanoyl-CoA + an [apo BCAA dehydrogenase E2 protein] N6-dihydrolipoyl-L-lysine <=> [lipoamide acyltransferase] N6-S-[2-methylbutanoyl]dihydrolipoyl-L-lysine + CoA | intracellular | 2.3.1.168 | - | -
MNXR20554_i | (S)-3-methyl-2-oxovalerate + an [apo BCAA dehydrogenase E2 protein] N6-lipoyl-L-lysine <=> [lipoamide acyltransferase] N6-S-[2-methylbutanoyl]dihydrolipoyl-L-lysine + CO(2) | intracellular | 1.2.4.4 | - | -
MNXR37316_i | a 3-oxo-cis-Δ9-hexadecenoyl-[acp] + CO(2) + holo-[acyl-carrier protein] <=> a cis-Δ7-tetradecenoyl-[acp] + a malonyl-[acp] | intracellular | 2.3.1.41 | MetaCyc_GH5B_1861_MONOMER | -
MNXR20967_i | H(+) + a trans-Δ3-cis-Δ7-tetradecenoyl-[acp] + NADPH <=> a cis-Δ7-tetradecenoyl-[acp] + NADP(+) | intracellular | 1.3.1.10 | - | -
MNXR62624_i | H(+) + β-ketovaleryl-CoA + NADPH <=> (R)-3-hydroxyvaleryl-CoA + NADP(+) | intracellular | 1.1.1.36 | - | -
MNXR63284_i | H(+) + NADPH + acetoacetyl-CoA <=> (R)-3-hydroxybutanoyl-CoA(4-) + NADP(+) | intracellular | 1.1.1.36 | - | -
MNXR24381_i | a (1'-hydroxy-3',5'-dioxo-2'-(3''-oxobutanoyl)cyclohexyl)-3,5-dioxohexanethioate-[PKS-acp] + NADPH <=> a (1',5'-dihydroxy-3'-oxo-2'-(3''-oxobutanoyl)cyclohexyl)-3,5-dioxohexanethioate-[PKS-acp] + NADP(+) | intracellular | 1.3.1.- | MetaCyc_GH5B_1080_MONOMER or MetaCyc_GH5B_2193_MONOMER or MetaCyc_GH5B_3295_MONOMER | -
MNXR23892_i | H(+) + a 3-oxo-cis-vaccenoyl-[acp] + NADPH <=> a (R)-3-hydroxy-cis-vaccenoyl-[acp] + NADP(+) | intracellular | 1.1.1.100 | - | -
MNXR23893_i | a (R)-3-hydroxy-cis-vaccenoyl-[acp] <=> a cis-vaccen-2-enoyl-[acp] + H2O | intracellular | 4.2.1.59 | - | -
MNXR21506_i | H(+) + a 3-oxo-glutaryl-[acp] methyl ester + NADPH <=> a 3R-hydroxyglutaryl-[acp] methyl ester + NADP(+) | intracellular | 1.1.1.100 | - | -
MNXR21507_i | a 3R-hydroxyglutaryl-[acp] methyl ester <=> an enoylglutaryl-[acp] methyl ester + H2O | intracellular | 4.2.1.59 | - | -
MNXR21510_i | H(+) + a 3-oxo-pimelyl-[acp] methyl ester + NADPH <=> a 3R-hydroxypimelyl-[acp] methyl ester + NADP(+) | intracellular | 1.1.1.100 | - | -
MNXR21511_i | a 3R-hydroxypimelyl-[acp] methyl ester <=> an enoylpimelyl-[acp] methyl ester + H2O | intracellular | 4.2.1.59 | - | -
protein-dithiol:NADP+ oxidoreductase | H(+) + [protein]-disulfide + NADPH <=> [protein]-dithiol + NADP(+) | intracellular | 1.8.1.8 | MetaCyc_GH5B_372_MONOMER | -
NADPH:quinone oxidoreductase | H(+) + a quinone + NADPH <=> a quinol + NADP(+) | intracellular | 1.6.5.10, 1.6.5.2 | MetaCyc_GH5B_1599_MONOMER or MetaCyc_GH5B_3109_MONOMER | -
MNXR37177_i | a quinone + (S)-malate <=> a quinol + oxaloacetate | intracellular | 1.1.5.4 | MetaCyc_GH5B_3018_MONOMER | -
MNXR61478_i | H2O + oxaloacetate + propanoyl-CoA <=> H(+) + CoA + (2S,3S)-2-methylcitrate(3-) | intracellular | 2.3.3.5 | MetaCyc_GH5B_1533_MONOMER | -
MNXR33677_i | (Z)-but-2-ene-1,2,3-tricarboxylate + H2O <=> (2S,3S)-2-methylcitrate(3-) | intracellular | 4.2.1.79 | MetaCyc_GH5B_1532_MONOMER | -
NADPH2:quinone oxidoreductase | a quinone + NADPH <=> NADP(+) + semiquinone | intracellular | 1.6.5.5 | MetaCyc_GH5B_3109_MONOMER | -
n-alkanal:NADP+ 2-oxidoreductase | H(+) + a 2-alkenal + NADPH <=> an n-alkanal + NADP(+) | intracellular | 1.3.1.74 | MetaCyc_GH5B_749_MONOMER or MetaCyc_GH5B_2085_MONOMER or MetaCyc_GH5B_3000_MONOMER or MetaCyc_GH5B_3013_MONOMER | -
RXN-13991 | a 7,8-dihydroxy-long-chain acyl-[acp]: + dioxygen + a reduced flavodoxin <=> 7-oxoheptanoyl-[acyl-carrier-protein]: + an n-alkanal + 2 H2O + an oxidized flavodoxin | intracellular | - | - | -
RXN-13834 | acyl-[acyl-carrier protein] + 2 a reduced flavodoxin + 3 dioxygen <=> a pimelyl-[acp] + an n-alkanal + 2 an oxidized flavodoxin + 3 H2O + H(+) | intracellular | - | - | -
MNXR37414_i | H(+) + a pimelyl-[acp] + L-alanine zwitterion <=> 8-amino-7-oxononanoic acid zwitterion + CO(2) + holo-[acyl-carrier protein] | intracellular | 2.3.1.47 | MetaCyc_GH5B_133_MONOMER | -
MNXR64033_i | a cis-delta7-C26:1-[acp] + a malonyl-[acp] <=> a cis-delta9-3-oxo-C28:1-[acp] + CO(2) + holo-[acyl-carrier protein] | intracellular | 2.3.1.41 | MetaCyc_GH5B_1861_MONOMER | -
acyl-ACP:1-acyl-sn-glycerol-3-phosphate 2-O-acyltransferase | a 1,2-diacylglycerol-3-phosphate + holo-[acyl-carrier protein] <=> 1-acyl-sn-glycerol 3-phosphate + acyl-[acyl-carrier protein] | intracellular | 2.3.1.51 | - | -
acyl-ACP:sn-glycerol-3-phosphate 1-O-acyltransferase | sn-glycerol 3-phosphate(2-) + acyl-[acyl-carrier protein] <=> 1-acyl-sn-glycerol 3-phosphate + holo-[acyl-carrier protein] | intracellular | 2.3.1.15 | MetaCyc_GH5B_1942_MONOMER | -
MNXR38093_i | H(+) + UDP-2,3-bis(3-hydroxytetradecanoyl)-D-glucosamine(2-) + holo-[acyl-carrier protein] <=> UDP-3-O-[(3R)-3-hydroxytetradecanoyl]-D-glucosamine(1-) + an (3R)-3-hydroxymyristoyl-[acp] | intracellular | 2.3.1.191 | MetaCyc_GH5B_1186_MONOMER | -
MNXR23879_i | H2O + a trans tetradec-2-enoyl-[acp] <=> an (3R)-3-hydroxymyristoyl-[acp] | intracellular | 4.2.1.59 | - | -
MNXR63989_i | an octanoyl-[acp] + lipoylprotein <=> a [lipoyl-carrier protein] N6-octanoyl-L-lysine + holo-[acyl-carrier protein] | intracellular | 2.3.1.181 | MetaCyc_GH5B_2748_MONOMER | -
MNXR63877_i | ATP + octanoate + lipoylprotein <=> diphosphate(3-) + AMP + a [lipoyl-carrier protein] N6-octanoyl-L-lysine | intracellular | - | - | -
MNXR63990_i | 2 5'-deoxyadenosine + 2 L-methionine zwitterion + a [lipoyl-carrier protein] N6-lipoyl-L-lysine <=> 2 S-adenosyl-L-methionine + a [lipoyl-carrier protein] N6-octanoyl-L-lysine + 2 hydrogen sulfide | intracellular | 2.8.1.8 | MetaCyc_GH5B_2740_MONOMER | -
S-adenosyl-L-methionine:tRNA 5-methylaminomethyl-2-thiouridine methyltransferase | H(+) + S-adenosyl-L-homocysteine + tRNA containing 5-methylaminomethyl-2-thiouridylate <=> S-adenosyl-L-methionine + a tRNA containing 5-aminomethyl-2-thiouridine | intracellular | 2.1.1.61 | MetaCyc_GH5B_1870_MONOMER | -
MNXR24845_i | S-adenosyl-L-homocysteine + N7-methylguanine46 in tRNA <=> guanine46 in tRNA + S-adenosyl-L-methionine | intracellular | 2.1.1.33 | MetaCyc_GH5B_3289_MONOMER | -
MNXR710_i | H(+) + S-adenosyl-L-homocysteine + menaquinol-8 <=> S-adenosyl-L-methionine + 2-demethylmenaquinol-8 | intracellular | 2.1.1.163 | MetaCyc_GH5B_59_MONOMER | -
MNXR35271_i | H(+) + S-adenosyl-L-homocysteine + ubiquinol-9 <=> S-adenosyl-L-methionine + 3-demethylubiquinol-9 | intracellular | 2.1.1.64 | MetaCyc_GH5B_1555_MONOMER or MetaCyc_GH5B_1630_MONOMER | -
MNXR23718_i | H(+) + ubiquinol-7 + S-adenosyl-L-homocysteine <=> S-adenosyl-L-methionine + 3-demethylubiquinol-7 | intracellular | 2.1.1.64 | MetaCyc_GH5B_1555_MONOMER or MetaCyc_GH5B_1630_MONOMER | -
MNXR1632_i | H(+) + S-adenosyl-L-homocysteine + ubiquinol-8 <=> S-adenosyl-L-methionine + 3-demethylubiquinol-8 | intracellular | 2.1.1.64 | - | -
MNXR13760_i | H(+) + S-adenosyl-L-homocysteine + ubiquinol-6 <=> S-adenosyl-L-methionine + 3-demethylubiquinol-6 | intracellular | 2.1.1.64 | MetaCyc_GH5B_1555_MONOMER or MetaCyc_GH5B_1630_MONOMER | -
MNXR49698_i | S-adenosyl-L-homocysteine + a methylated methyl acceptor <=> S-adenosyl-L-methionine + a demethylated methyl acceptor | intracellular | 2.1.1.- | - | -
MNXR23725_i | H(+) + S-adenosyl-L-homocysteine + ubiquinol-10 <=> S-adenosyl-L-methionine + 3-demethylubiquinol-10 | intracellular | 2.1.1.64 | - | -
MNXR57577_i | 3 H(+) + 5'-deoxyadenosine + formate + L-methionine zwitterion + 4-amino-2-methyl-5-phosphonatomethylpyrimidine(2-) + carbon monoxide <=> S-adenosyl-L-methionine + 5-amino-1-(5-phosphonato-D-ribosyl)imidazol-3-ium | intracellular | 4.1.99.17 | MetaCyc_GH5B_487_MONOMER | -
S-adenosyl-L-methionine:uroporphyrinogen-III C-methyltransferase | H(+) + S-adenosyl-L-homocysteine + precorrin-1(8-) <=> S-adenosyl-L-methionine + uroporphyrinogen III(8-) | intracellular | 2.1.1.107 | MetaCyc_GH5B_2206_MONOMER | -
MNXR6043_i | S-adenosyl-L-homocysteine + precorrin-2(7-) <=> S-adenosyl-L-methionine + precorrin-1(8-) | intracellular | 2.1.1.107 | MetaCyc_GH5B_62_MONOMER or MetaCyc_GH5B_64_MONOMER or MetaCyc_GH5B_760_MONOMER or MetaCyc_GH5B_2206_MONOMER | -
MNXR5286_i | H(+) + 2 S-adenosyl-L-homocysteine + precorrin-2(7-) <=> 2 S-adenosyl-L-methionine + uroporphyrinogen III(8-) | intracellular | 2.1.1.107 | MetaCyc_GH5B_62_MONOMER or MetaCyc_GH5B_64_MONOMER or MetaCyc_GH5B_2206_MONOMER | -
MNXR19361_i | H(+) + S-adenosyl-L-homocysteine + a protein L-β-isoaspartate α-methyl ester <=> S-adenosyl-L-methionine + a [protein]-L-β-isoaspartate | intracellular | 2.1.1.77 | MetaCyc_GH5B_261_MONOMER or MetaCyc_GH5B_485_MONOMER or MetaCyc_GH5B_1454_MONOMER | -
MNXR63742_i | H(+) + S-adenosyl-L-homocysteine + tacrolimus (anhydrous) <=> 31-O-desmethylFK-506 + S-adenosyl-L-methionine | intracellular | - | MetaCyc_GH5B_2127_MONOMER | -
MNXR61903_i | S-adenosyl-L-methionine + peptidyl-glutamate <=> a protein-L-glutamate--O5-methyl-ester + S-adenosyl-L-homocysteine | intracellular | 2.1.1.80 | MetaCyc_GH5B_1234_MONOMER | -
MNXR62022_i | methanol + peptidyl-glutamate <=> a protein-L-glutamate--O5-methyl-ester + H2O | intracellular | 3.1.1.61 | MetaCyc_GH5B_1363_MONOMER | -
MNXR63935_i | Dimethylallyl diphosphate + polynucleotide <=> diphosphate(3-) + a tRNA containing N6-dimethylallyladenosine | intracellular | 2.5.1.75 | MetaCyc_GH5B_900_MONOMER | -
MNXR62071_i | ATP + messenger RNA <=> diphosphate(3-) + messenger RNA | intracellular | 2.7.7.19 | MetaCyc_GH5B_885_MONOMER | -
Deoxynucleoside triphosphate:DNA deoxynucleotidyltransferase | 2'-deoxyribonucleoside triphosphate + DNA <=> diphosphate(3-) + DNA | intracellular | 2.7.7.31, 2.7.7.49, 2.7.7.7 | MetaCyc_GH5B_1642_MONOMER or MetaCyc_GH5B_883_MONOMER or MetaCyc_GH5B_2014_MONOMER or MetaCyc_GH5B_3179_MONOMER or MetaCyc_GH5B_2_MONOMER or MetaCyc_GH5B_87_MONOMER or MetaCyc_GH5B_968_MONOMER or MetaCyc_GH5B_1090_MONOMER or MetaCyc_GH5B_1193_MONOMER or MetaCyc_GH5B_1856_MONOMER or MetaCyc_GH5B_2311_MONOMER or MetaCyc_GH5B_3121_MONOMER | -
MNXR61655_i | H2O + a RNA-DNA hybrid <=> DNA + a nucleoside monophosphate | intracellular | 3.1.26.4 | MetaCyc_GH5B_967_MONOMER or MetaCyc_GH5B_1192_MONOMER | -
MNXR37948_i | DNA <=> a nucleoside monophosphate | intracellular | 3.1.11.- | MetaCyc_GH5B_2014_MONOMER | -
MNXR61637_i | H2O + single-stranded DNA <=> a single-stranded oligodeoxyribonucleotide + a nucleoside monophosphate | intracellular | 3.1.11.6 | MetaCyc_GH5B_837_MONOMER or MetaCyc_GH5B_1048_MONOMER | -
MNXR37998_i | a tRNA precursor with a 5' extension and a long 3' trailer <=> a tRNA precursor with a 5' extension and a short 3' extension + a nucleoside monophosphate | intracellular | 3.1.13.1 | MetaCyc_GH5B_2305_MONOMER or MetaCyc_GH5B_2502_MONOMER | -
MNXR24313_i | a polycistronic tRNA precursor <=> a tRNA precursor with a 5' extension and a short 3' extension + a polycistronic tRNA precursor | intracellular | 3.1.26.12 | MetaCyc_GH5B_1374_MONOMER or MetaCyc_GH5B_2305_MONOMER or MetaCyc_GH5B_2502_MONOMER | -
MNXR38001_i | a tRNA precursor with a 5' extension and a short 3' extension <=> a tRNA precursor with a 5' extension + a nucleoside monophosphate | intracellular | 3.1.13.5 | MetaCyc_GH5B_509_MONOMER | -
MNXR24308_i | a tRNA precursor with a 5' extension <=> a single-stranded RNA + an uncharged tRNA | intracellular | 3.1.26.5 | MetaCyc_GH5B_2305_MONOMER or MetaCyc_GH5B_2502_MONOMER | -
MNXR19663_i | RNase III mRNA processing substrate <=> RNase III processing product mRNA + 2 a single-stranded RNA | intracellular | 3.1.26.3 | MetaCyc_GH5B_2305_MONOMER or MetaCyc_GH5B_2502_MONOMER or MetaCyc_GH5B_1109_MONOMER | -
MNXR24321_i | RNase E mRNA processing substrate <=> RNase E processing product mRNA + a single-stranded RNA | intracellular | 3.1.26.12 | MetaCyc_GH5B_1374_MONOMER or MetaCyc_GH5B_2305_MONOMER or MetaCyc_GH5B_2502_MONOMER | -
MNXR19661_i | RNase E degradation substrate mRNA <=> a single-stranded RNA | intracellular | 3.1.26.12 | MetaCyc_GH5B_1374_MONOMER or MetaCyc_GH5B_2305_MONOMER or MetaCyc_GH5B_2502_MONOMER | -
MNXR24322_i | 5S rRNA + 2 a single-stranded RNA <=> 9S rRNA | intracellular | 3.1.26.12 | MetaCyc_GH5B_1374_MONOMER or MetaCyc_GH5B_2305_MONOMER or MetaCyc_GH5B_2502_MONOMER | -
MNXR24323_i | RNase G degradation substrate mRNA <=> 2 a single-stranded RNA | intracellular | 3.1.26.12 | MetaCyc_GH5B_1374_MONOMER or MetaCyc_GH5B_2305_MONOMER or MetaCyc_GH5B_2502_MONOMER | -
MNXR19665_i | a tRNA precursor with a 5' extension and a short 3' extension <=> a single-stranded RNA + a tRNA precursor with a short 3' extension | intracellular | 3.1.26.5 | MetaCyc_GH5B_2305_MONOMER or MetaCyc_GH5B_2502_MONOMER or MetaCyc_GH5B_3372_MONOMER | -
MNXR38002_i | a tRNA precursor with a short 3' extension <=> an uncharged tRNA + a nucleoside monophosphate | intracellular | 3.1.13.5 | MetaCyc_GH5B_509_MONOMER | -
MNXR38000_i | ribonucleoside diphosphate + an uncharged tRNA <=> a tRNA precursor with a short 3' extension + phosphate | intracellular | 2.7.7.56 | MetaCyc_GH5B_331_MONOMER or MetaCyc_GH5B_3007_MONOMER | -
MNXR36848_i | a nucleoside monophosphate <=> RNase II degradation substrate mRNA | intracellular | 3.1.13.1 | MetaCyc_GH5B_2305_MONOMER or MetaCyc_GH5B_2502_MONOMER | -
5'-ribonucleotide phosphohydrolase | H2O + a nucleoside monophosphate <=> ribonucleoside + phosphate | intracellular | 3.1.3.31, 3.1.3.5 | MetaCyc_GH5B_2475_MONOMER | -
MNXR61640_i | a nucleoside monophosphate + polynucleotide <=> a tRNA precursor | intracellular | 3.1.13.5 | MetaCyc_GH5B_509_MONOMER | -
MNXR37944_i | a tRNA precursor with a 5' extension and a long 3' trailer <=> a tRNA precursor with a 5' extension + a nucleoside monophosphate | intracellular | 3.1.13.1 | - | -
MNXR37999_i | ribonucleoside diphosphate + a tRNA precursor with a 5' extension <=> a tRNA precursor with a 5' extension and a short 3' extension + phosphate | intracellular | 2.7.7.56 | MetaCyc_GH5B_331_MONOMER or MetaCyc_GH5B_3007_MONOMER | -
MNXR36946_i | H2O + ribonucleoside triphosphate <=> H(+) + diphosphate(3-) + a nucleoside monophosphate | intracellular | 3.6.1.19 | MetaCyc_GH5B_593_MONOMER or MetaCyc_GH5B_3008_MONOMER | -
MNXR36846_i | DNA <=> DNA + a nucleoside monophosphate | intracellular | 3.1.11.2 | MetaCyc_GH5B_7_MONOMER | -
MNXR61938_i | DNA + NAD(+) + (deoxynucleotides)(m) <=> AMP + beta-nicotinamide D-ribonucleotide + (deoxynucleotides)(m) | intracellular | 6.5.1.2 | MetaCyc_GH5B_2054_MONOMER | -
MNXR61647_i | H2O + DNA <=> a 5'-phospho terminated DNA + a 3'-hydroxy terminated DNA | intracellular | 3.1.21.7 | MetaCyc_GH5B_3228_MONOMER | -
MNXR36914_i | DNA + 2,6-diamino-5-formamido-4-hydroxypyrimidine <=> a DNA containing ring-opened 7-methylguanine + H2O | intracellular | 3.2.2.23 | MetaCyc_GH5B_319_MONOMER | -
MNXR22341_i | diphosphate(3-) + AMP + 3-[(3aS,4S,7aS)-7a-methyl-1,5-dioxo-octahydro-1H-inden-4-yl]propanoyl-CoA <=> CoA + ATP + 9,17-dioxo-1,2,3,4,10,19-hexanorandrostan-5-oate | intracellular | 6.2.1.3 | MetaCyc_GH5B_2422_MONOMER | -
RXN66-484 | pristanate + CoA + ATP <=> pristanoyl-CoA + diphosphate(3-) + AMP | intracellular | - | MetaCyc_GH5B_2422_MONOMER | -
RXN66-480 | phytenate: C20H37O2 + ATP + CoA <=> phytenoyl-CoA: C41H68N7O17P3S + AMP + diphosphate(3-) | intracellular | - | MetaCyc_GH5B_2422_MONOMER | -
MNXR64149_i | diphosphate(3-) + AMP + a straight chain 2,3,4-saturated fatty acyl CoA <=> CoA + ATP + a straight chain 2,3,4-saturated fatty acid | intracellular | 6.2.1.- | MetaCyc_GH5B_2422_MONOMER | -
MNXR64148_i | H2O + fatty aldehyde + NAD(+) <=> 2 H(+) + NADH(2-) + a straight chain 2,3,4-saturated fatty acid | intracellular | 1.2.1.- | - | -
MNXR11285_i | H(+) + NADH(2-) + 17alpha-hydroxypregn-5-ene-3,20-dione <=> 17alpha-hydroxypregnenolone + NAD(+) | intracellular | 1.1.1.145 | MetaCyc_GH5B_24_MONOMER | -
RXN-13872 | NAD(+) <=> cyclic ADP-ribose: C15H20N5O13P2 + nicotinamide | intracellular | - | - | -
RXN-13873 | cyclic ADP-ribose: C15H20N5O13P2 + H2O <=> ADP-D-ribose + H(+) | intracellular | - | - | -
MNXR22367_i | H(+) + NADH(2-) + 3-oxo-24-ethyl-cholest-5-ene <=> sitosterol + NAD(+) | intracellular | 1.1.1.145 | MetaCyc_GH5B_24_MONOMER | -
MNXR22309_i | H(+) + NADH(2-) + cholest-5-en-3-one <=> cholesterol + NAD(+) | intracellular | 1.1.1.145 | MetaCyc_GH5B_24_MONOMER | -
MNXR19173_i | H(+) + NADH(2-) + a 3-oxo-δ5-steroid <=> a 3β-hydroxy-δ5-steroid + NAD(+) | intracellular | 1.1.1.145 | MetaCyc_GH5B_24_MONOMER | -
MNXR24684_i | H(+) + NADH(2-) + pregn-5-ene-3,20-dione <=> pregnenolone + NAD(+) | intracellular | 1.1.1.145 | MetaCyc_GH5B_24_MONOMER | -
MNXR21503_i | H(+) + NADH(2-) + 3-dehydrocholate <=> isocholate + NAD(+) | intracellular | - | MetaCyc_GH5B_24_MONOMER | -
MNXR23091_i | 2 H2O + L-1-piperideine-6-carboxylate + NAD(+) <=> H(+) + NADH(2-) + L-2-aminoadipate | intracellular | 1.2.1.- | MetaCyc_GH5B_333_MONOMER | -
MNXR21502_i | H(+) + NADH(2-) + 3-dehydrocholate <=> cholate + NAD(+) | intracellular | 1.1.1.- | - | -
3alpha,7alpha,12alpha-trihydroxy-5beta-cholanate:NADP+ 12-oxidoreductase | H(+) + 3alpha,7alpha-dihydroxy-12-oxo-5beta-cholanate + NADPH <=> cholate + NADP(+) | intracellular | 1.1.1.176 | - | -
3alpha,7alpha,12alpha-Trihydroxy-5beta-cholanate:NAD+ 7-oxidoreductase | H(+) + NADH(2-) + 3alpha,12alpha-dihydroxy-7-oxo-5beta-cholanate <=> cholate + NAD(+) | intracellular | 1.1.1.159 | MetaCyc_GH5B_908_MONOMER | -
RXN66-479 | phytenal: C20H38O + NAD(+) + H2O <=> phytenate: C20H37O2 + NADH(2-) + 2 H(+) | intracellular | - | - | -
MNXR23934_i | H(+) + NADH(2-) + a trans-octadec-2-enoyl-[acp] <=> a stearoyl-[acp] + NAD(+) | intracellular | 1.3.1.9 | - | -
MNXR63775_i | H2O + a stearoyl-[acp] <=> H(+) + stearate + holo-[acyl-carrier protein] | intracellular | 3.1.2.14 | - | -
hexadecanal:NADP+ delta2-oxidoreductase | H(+) + trans-hexadec-2-enal + NADPH <=> NADP(+) + hexadecanal | intracellular | 1.3.1.27 | MetaCyc_GH5B_749_MONOMER or MetaCyc_GH5B_2085_MONOMER or MetaCyc_GH5B_3000_MONOMER or MetaCyc_GH5B_3013_MONOMER | -
MNXR20965_i | H(+) + a 3-oxo-cis-Δ7-tetradecenoyl-[acp] + NADPH <=> a 3R-hydroxy cis Δ7-tetradecenoyl-[acp] + NADP(+) | intracellular | 1.1.1.100 | - | -
MNXR20966_i | a 3R-hydroxy cis Δ7-tetradecenoyl-[acp] <=> a trans-Δ3-cis-Δ7-tetradecenoyl-[acp] + H2O | intracellular | 4.2.1.59 | - | -
MNXR20969_i | H(+) + a 3-oxo-cis-Δ9-hexadecenoyl-[acp] + NADPH <=> a 3R-hydroxy cis Δ9-hexadecenoyl-[acp] + NADP(+) | intracellular | 1.1.1.100 | - | -
MNXR20970_i | a 3R-hydroxy cis Δ9-hexadecenoyl-[acp] <=> a trans-Δ3-cis-Δ9-hexadecenoyl-[acp] + H2O | intracellular | 4.2.1.59 | - | -
MNXR20971_i | H(+) + a trans-Δ3-cis-Δ9-hexadecenoyl-[acp] + NADPH <=> NADP(+) + a palmitoleoyl-[acp] | intracellular | 1.3.1.10 | - | -
MNXR9994_i | H(+) + 3alpha,12alpha-dihydroxy-7-oxo-5beta-cholanate + NADPH <=> 7-epicholate + NADP(+) | intracellular | 1.1.1.201 | - | -
12beta-hydroxysteroid:NADP+ 12-oxidoreductase | H(+) + 3alpha,7alpha-dihydroxy-12-oxo-5beta-cholanate + NADPH <=> 3alpha,7alpha,12beta-trihydroxy-5beta-cholanate + NADP(+) | intracellular | 1.1.1.238 | - | -
MNXR2010_i | diphosphate(3-) + AMP + oleoyl-CoA(4-) <=> CoA + ATP + oleate | intracellular | 6.2.1.3 | MetaCyc_GH5B_2422_MONOMER | -
MNXR62631_i | H2O + a dietary all-trans-retinyl ester <=> oleate + all-trans-retinol | intracellular | 3.1.1.3 | MetaCyc_GH5B_1352_MONOMER | -
MNXR22237_i | H2O + an all-trans-retinyl ester <=> oleate + all-trans-retinol | intracellular | 3.1.1.1 | MetaCyc_GH5B_35_MONOMER or MetaCyc_GH5B_2605_MONOMER | -
MNXR22988_i | diphosphate(3-) + AMP + acyl-CoA <=> CoA + ATP + oleate | intracellular | 6.2.1.3 | MetaCyc_GH5B_2422_MONOMER | -
MNXR20824_i | H2O + GTP <=> H(+) + diphosphate(3-) + 7,8-dihydro-D-neopterin 2',3'-cyclic phosphate(1-) + formate | intracellular | 3.5.4.n2 | MetaCyc_GH5B_336_MONOMER | -
glycinamide ribonucleotide transformylase | H(+) + N(2)-formyl-N(1)-(5-phospho-D-ribosyl)glycinamide(2-) + ADP + phosphate <=> ATP + formate + N(1)-(5-phospho-D-ribosyl)glycinamide(1-) | intracellular | 2.1.2.- | MetaCyc_GH5B_2288_MONOMER | -
Formyl-L-methionyl peptide amidohydrolase | H2O + formyl-L-methionyl peptide <=> H(+) + formate + methionyl peptide | intracellular | 3.5.1.88 | MetaCyc_GH5B_195_MONOMER | -
GTP 7,8-8,9-dihydrolase | H2O + GTP <=> H(+) + formate + 7,8-dihydroneopterin 3'-triphosphate(4-) | intracellular | 3.5.4.16 | MetaCyc_GH5B_336_MONOMER or MetaCyc_GH5B_1414_MONOMER | -
MNXR2041_i | diphosphate(3-) + AMP + octanoyl-CoA(4-) <=> CoA + ATP + octanoate | intracellular | 6.2.1.2, 6.2.1.3 | MetaCyc_GH5B_2422_MONOMER | -
MNXR55353_i | diphosphate(3-) + (Z)-15-tetracosenoyl-CoA + AMP <=> CoA + ATP + nervonate | intracellular | 6.2.1.3 | MetaCyc_GH5B_2422_MONOMER | -
MNXR63945_i | H(+) + diphosphate(3-) + GTP <=> H(+) + guanosine 3'-diphosphate 5'-triphosphate + H2O | intracellular | 3.1.7.2 | MetaCyc_GH5B_3234_MONOMER | -
MNXR64141_i | diphosphate(3-) + AMP + a 3-methyl-branched 2,3,4-saturated fatty acyl-CoA <=> CoA + ATP + a 3-methyl-branched 2,3,4-saturated fatty acid | intracellular | 6.2.1.- | MetaCyc_GH5B_2422_MONOMER | -
MNXR2015_i | diphosphate(3-) + AMP + linoleoyl-CoA(4-) <=> CoA + linoleate + ATP | intracellular | 6.2.1.3 | MetaCyc_GH5B_2422_MONOMER | -
RXN66-483 | a 2-methyl branched 2,3,4-saturated fatty acid: + CoA + ATP <=> a 2-methyl branched 2,3,4-saturated fatty acyl-CoA: + diphosphate(3-) + AMP | intracellular | - | MetaCyc_GH5B_2422_MONOMER | -
MNXR1994_i | caprate + CoA + ATP <=> diphosphate(3-) + AMP + decanoyl-CoA | intracellular | 6.2.1.3 | MetaCyc_GH5B_2422_MONOMER | -
MNXR62726_i | diphosphate(3-) + AMP + eicosapentaenoyl-CoA <=> CoA + all-cis-5,8,11,14,17-icosapentaenoate + ATP | intracellular | 6.2.1.3 | MetaCyc_GH5B_2422_MONOMER | -
MNXR55347_i | diphosphate(3-) + AMP + α-linolenoyl-CoA <=> CoA + ATP + alpha-linolenate | intracellular | 6.2.1.3 | MetaCyc_GH5B_2422_MONOMER | -
MNXR62077_i | diphosphate(3-) + AMP + propanoyl-CoA <=> CoA + ATP + propionate | intracellular | 6.2.1.17 | MetaCyc_GH5B_1536_MONOMER | -
MNXR63715_i | 4-hydroxybenzoate + all-trans-Heptaprenyl diphosphate <=> diphosphate(3-) + 3-heptaprenyl-4-hydroxybenzoate | intracellular | 2.5.1.39 | MetaCyc_GH5B_128_MONOMER | -
MNXR14612_i | diphosphate(3-) + RNA <=> RNA + ribonucleoside triphosphate | intracellular | 2.7.7.48, 2.7.7.6 | MetaCyc_GH5B_2333_MONOMER or MetaCyc_GH5B_2364_MONOMER or MetaCyc_GH5B_2365_MONOMER | -
MNXR61660_i | RNA + H2O <=> a 3' phosphooligonucleotide + nucleoside 3'-phosphate | intracellular | 3.1.27.1, 3.1.27.5 | MetaCyc_GH5B_2305_MONOMER or MetaCyc_GH5B_2502_MONOMER | -
MNXR17217_i | RNA + ribonucleoside diphosphate <=> RNA + phosphate | intracellular | 2.7.7.56, 2.7.7.8 | MetaCyc_GH5B_1021_MONOMER or MetaCyc_GH5B_331_MONOMER or MetaCyc_GH5B_3007_MONOMER | -
ATP:nucleoside-diphosphate phosphotransferase | H(+) + ATP + ribonucleoside diphosphate <=> ribonucleoside triphosphate + ADP | intracellular | 2.7.4.6 | MetaCyc_GH5B_2082_MONOMER | -
MNXR56197_i | H(+) + diphosphate(3-) + 3-decaprenyl-4-hydroxybenzoate <=> 4-hydroxybenzoate + all-trans-decaprenyl diphosphate | intracellular | 2.5.1.39 | MetaCyc_GH5B_128_MONOMER | -
MNXR21421_i | 4-hydroxybenzoate + a polyisoprenyl diphosphate <=> diphosphate(3-) + a 4-hydroxy-3-polyprenylbenzoate | intracellular | 2.5.1.39 | MetaCyc_GH5B_128_MONOMER | -
MNXR20434_i | ATP + a glutamine synthase <=> diphosphate(3-) + adenylyl-glutamine synthase | intracellular | 2.7.7.42 | MetaCyc_GH5B_463_MONOMER | -
MNXR20777_i | diphosphate(3-) + Cyclic-Phosphate-Terminated-RNAs + AMP <=> 3-Prime-Phosphate-Terminated-RNAs + ATP | intracellular | 6.5.1.4 | MetaCyc_GH5B_1719_MONOMER | -
MNXR3900_i | H2O + dATP <=> H(+) + diphosphate(3-) + dAMP | intracellular | 3.6.1.- | MetaCyc_GH5B_2273_MONOMER | -
MNXR20176_i | a biotinylated [BCCP monomer] + diphosphate(3-) + AMP <=> a [biotin-carboxyl-carrier protein monomer] + ATP + biotin | intracellular | 6.3.4.15 | MetaCyc_GH5B_2201_MONOMER or MetaCyc_GH5B_2239_MONOMER | -
GTP:GTP guanylyltransferase | 2 diphosphate(3-) + c-di-GMP(2-) <=> 2 GTP | intracellular | 2.7.7.65 | MetaCyc_GH5B_76_MONOMER or MetaCyc_GH5B_94_MONOMER or MetaCyc_GH5B_498_MONOMER or MetaCyc_GH5B_691_MONOMER or MetaCyc_GH5B_721_MONOMER or MetaCyc_GH5B_1060_MONOMER or MetaCyc_GH5B_1426_MONOMER or MetaCyc_GH5B_1466_MONOMER or MetaCyc_GH5B_1753_MONOMER or MetaCyc_GH5B_1875_MONOMER or MetaCyc_GH5B_1879_MONOMER or MetaCyc_GH5B_1892_MONOMER or MetaCyc_GH5B_2495_MONOMER or MetaCyc_GH5B_2523_MONOMER or MetaCyc_GH5B_2527_MONOMER or MetaCyc_GH5B_3019_MONOMER | -
MNXR24304_i | diphosphate(3-) + AMP + MONOMER0-4166 + phosphate <=> carbamoyl phosphate(2-) + EG10487-MONOMER + ATP | intracellular | 2.1.3.- | MetaCyc_GH5B_1294_MONOMER | -
MNXR62383_i | Geranylgeranyl diphosphate + 3 Isopentenyl diphosphate <=> 3 diphosphate(3-) + all-trans-Heptaprenyl diphosphate | intracellular | 2.5.1.- | MetaCyc_GH5B_2954_MONOMER | -
MNXR63196_i | 2 H(+) + diphosphate(3-) + AMP + a [tRNAIle2]-2-lysidine34 <=> a [tRNAIle2]-cytidine34 + ATP + L-lysinium(1+) | intracellular | 6.3.4.19 | MetaCyc_GH5B_1195_MONOMER | -
MNXR63932_i | H(+) + a 1,2-diacylglycerol-3-phosphate + CTP(3-) <=> diphosphate(3-) + a CDP-2,3,4-saturated-diacylglycerol | intracellular | 2.7.7.41 | MetaCyc_GH5B_1181_MONOMER | -
MNXR64146_i | diphosphate(3-) + AMP + a (R)-2-hydroxy straight chain 2,3,4-saturated fatty acyl CoA <=> CoA + ATP + a (R)-2-hydroxy straight chain 2,3,4-saturated fatty acid | intracellular | 6.2.1.- | - | -
MNXR63860_i | H(+) + MoO2-molybdopterin cofactor + GTP <=> diphosphate(3-) + Mo(VI)-molybdopterin guanine dinucleotide | intracellular | 2.7.7.77 | MetaCyc_GH5B_2163_MONOMER or MetaCyc_GH5B_2164_MONOMER | -
MNXR21418_i | a carboxy-adenylated small subunit of molybdopterin synthase + diphosphate(3-) <=> a small subunit of molybdopterin synthase + ATP | intracellular | 2.7.7.80 | - | -
MNXR63500_i | 2 a small subunit of molybdopterin synthase + molybdopterin(3-) <=> 2 a thiocarboxylated small subunit of molybdopterin synthase + precursor Z + H2O | intracellular | 2.8.1.12 | MetaCyc_GH5B_2999_MONOMER | -
MNXR22178_i | a carboxy-adenylated small subunit of molybdopterin synthase + an [L-cysteine desulfurase]-S-sulfanyl-L-cysteine <=> a thiocarboxylated small subunit of molybdopterin synthase + AMP + an L-cysteine desulfurase | intracellular | 2.8.1.11 | - | -
MNXR24160_i | L-cysteine zwitterion + an L-cysteine desulfurase <=> L-alanine zwitterion + an [L-cysteine desulfurase]-S-sulfanyl-L-cysteine | intracellular | 2.8.1.7 | MetaCyc_GH5B_1511_MONOMER or MetaCyc_GH5B_2089_MONOMER | -
MNXR22265_i | AMP + an L-cysteine desulfurase + a thiocarboxy-adenylated-[ThiS-Protein] <=> an [L-cysteine desulfurase]-S-sulfanyl-L-cysteine + a carboxy-adenylated-[ThiS sulfur-carrier protein] | intracellular | - | - | -
MNXR9544_i | diphosphate(3-) + precursor Z <=> GTP | intracellular | 4.1.99.18 | MetaCyc_GH5B_336_MONOMER | -
MNXR63502_i | H(+) + ATP + molybdopterin(3-) <=> diphosphate(3-) + adenylyl-molybdopterin | intracellular | 2.7.7.75 | - | -
adenylyl-molybdopterin:molybdate molybdate transferase (AMP-forming) | H(+) + molybdic acid + adenylyl-molybdopterin <=> 3 H(+) + AMP + H2O + MoO2-molybdopterin cofactor | intracellular | 2.10.1.1 | MetaCyc_GH5B_2165_MONOMER | -
MNXR24306_i | a polycistronic tRNA precursor <=> a polycistronic tRNA precursor + a tRNA precursor with a 5' extension and a long 3' trailer | intracellular | 3.1.26.12 | MetaCyc_GH5B_1374_MONOMER or MetaCyc_GH5B_2305_MONOMER or MetaCyc_GH5B_2502_MONOMER | -
RXN-13835 | acyl-[acyl-carrier protein] + a reduced flavodoxin + dioxygen <=> a 7-hydroxy-long-chain acyl-[acp]: + an oxidized flavodoxin + H2O | intracellular | - | - | -
RXN-13836 | a 7-hydroxy-long-chain acyl-[acp]: + a reduced flavodoxin + dioxygen <=> a 7,8-dihydroxy-long-chain acyl-[acp]: + an oxidized flavodoxin + H2O | intracellular | - | - | -
MNXR24365_i | H2O + dATP + an oxidized flavodoxin <=> ATP + a reduced flavodoxin | intracellular | - | - | -